Benzoate degradation in Yersinia pestis CO92
Subsystem of Yersinia pestis CO92_GCF_000009065.1.seed (wupeng1998/PEAR), a genome-scale metabolic model of Yersinia pestis CO92. It holds 3 reactions and 2 genes.
The model file names no subsystems; reactions are grouped by the subsystem or pathway that their identifiers have in BiGG, VMH, KEGG or MetaCyc, so a group may be only a fragment of its pathway.

1. 4-hydroxy-4-methyl-2-oxoglutarate pyruvate-lyase (pyruvate-forming), EC 4.1.3.17
   Parapyruvate <=> 2 Pyruvate  (cytosol)
   Genes: YPO_RS01450 [WP_002208962.1]

2. 4-carboxy-4-hydroxy-2-oxoadipate oxaloacetate-lyase (pyruvate-forming), EC 4.1.3.17
   4-Carboxy-4-hydroxy-2-oxoadipate <=> Pyruvate + Oxaloacetate  (cytosol)
   Genes: YPO_RS01450 [WP_002208962.1]

3. 4-Carboxymuconolactone carboxy-lyase, EC 4.1.1.44
   H+ + 4-Carboxymuconolactone => CO2 + 3-oxoadipate-enol-lactone  (cytosol)
   Genes: YPO_RS19230 [WP_002217470.1]

Genes: YPO_RS01450, YPO_RS19230